354356.0 (lanl/friendlyNets): Purine metabolism
Organism: Niastella koreensis
69 reactions and 63 genes.
The model file names no subsystems; reactions are grouped by the subsystem or pathway that their identifiers have in BiGG, VMH, KEGG or MetaCyc, so a group may be only a fragment of its pathway.

- XTP + H2O -> XMP + PPi + 2 H+ in the cytosol. XTP pyrophosphohydrolase (EC 3.6.1.-, 3.6.1.19, 3.6.1.66), encoded by WP_014220866.1.
- H2O + ATP + L-Glutamine + XMP -> PPi + AMP + L-Glutamate + 3 H+ + GMP in the cytosol. Xanthosine-5'-phosphate:L-glutamine amido-ligase (AMP-forming) (EC 6.3.5.2), encoded by WP_014221215.1 or WP_014221215.1.
- GMP + H2O -> Guanosine + Phosphate in the cytosol. Guanosine 5'-monophosphate phosphohydrolase (EC 3.1.3.5), encoded by WP_014218838.1 or WP_014220780.1 or WP_014221423.1 or WP_014219717.1.
- Phosphate + Guanosine <-> Guanine + Ribose 1-phosphate in the cytosol. guanosine:phosphate alpha-D-ribosyltransferase (EC 2.4.2.1, 2.4.2.15), encoded by WP_041346170.1 or WP_081195984.1 or WP_014216693.1.
- PRPP + Guanine -> PPi + H+ + GMP in the cytosol. GMP:diphosphate 5-phospho-alpha-D-ribosyltransferase (EC 2.4.2.22, 2.4.2.7, 2.4.2.8), encoded by WP_014221652.1.
- ATP + H+ + GMP <-> ADP + GDP in the cytosol. ATP:GMP phosphotransferase (EC 2.7.4.8), encoded by WP_014222716.1.
- Phosphate + Deoxyguanosine <-> Guanine + deoxyribose-1-phosphate in the cytosol. Deoxyguanosine:orthophosphate ribosyltransferase (EC 2.4.2.1, 2.4.2.4), encoded by WP_041346170.1 or WP_081195984.1 or WP_014216693.1.
- Phosphate + Deoxyadenosine <-> deoxyribose-1-phosphate + Adenine in the cytosol. Deoxyadenosine:orthophosphate ribosyltransferase (EC 2.4.2.1), encoded by WP_041346170.1 or WP_081195984.1 or WP_014216693.1.
- Adenine + H2O + H+ -> NH3 + HYXN in the cytosol. Adenine aminohydrolase (EC 3.5.4.2), encoded by WP_014223155.1.
- PRPP + HYXN -> IMP + PPi + H+ in the cytosol. IMP:diphosphate phospho-D-ribosyltransferase (EC 2.4.2.8), encoded by WP_014221652.1.
- GTP + L-Aspartate + IMP -> Phosphate + GDP + 2 H+ + Adenylosuccinate in the cytosol. IMP:L-aspartate ligase (GDP-forming) (EC 6.3.4.4), encoded by WP_014220025.1 or WP_014221746.1.
- Adenylosuccinate <-> AMP + Fumarate in the cytosol. N6-(1,2-dicarboxyethyl)AMP AMP-lyase (fumarate-forming) (EC 4.3.2.2), encoded by WP_014219268.1 or WP_014219268.1.
- SAICAR <-> H+ + Fumarate + AICAR in the cytosol. 1-(5'-Phosphoribosyl)-5-amino-4-(N-succinocarboxamide)-imidazole AMP-lyase (EC 4.3.2.2), encoded by WP_014219268.1.
- 10-Formyltetrahydrofolate + AICAR <-> Tetrahydrofolate + FAICAR in the cytosol. 10-Formyltetrahydrofolate:5'-phosphoribosyl-5-amino-4-imidazolecarboxamide formyltransferase (EC 2.1.2.3), encoded by WP_014221925.1.
- 10-Formyltetrahydrofolate + GAR <-> H+ + Tetrahydrofolate + N-Formyl-GAR in the cytosol. 10-Formyltetrahydrofolate:5'-phosphoribosylglycinamide formyltransferase (EC 2.1.2.2), encoded by WP_014222601.1.
- H2O + ATP + L-Glutamine + N-Formyl-GAR -> ADP + Phosphate + L-Glutamate + H+ + 5'-Phosphoribosylformylglycinamidine in the cytosol. 5'-Phosphoribosylformylglycinamide:L-glutamine amido-ligase (ADP-forming) (EC 6.3.5.3), encoded by WP_014220881.1 and WP_014223473.1 and WP_014221614.1.
- 5'-Phosphoribosylformylglycinamidine + ATP -> AIR + ADP + Phosphate + H+ in the cytosol. 2-(Formamido)-N1-(5-phosphoribosyl)acetamidine cyclo-ligase (ADP-forming) (EC 6.3.3.1), encoded by WP_014217197.1.
- ATP + H2CO3 + AIR -> ADP + Phosphate + H+ + 5-phosphoribosyl-5-carboxyaminoimidazole in the cytosol. 5-amino-1-(5-phospho-D-ribosyl)imidazole:carbon-dioxide ligase (ADP-forming) (EC 6.3.4.18), encoded by WP_014218820.1.
- 5-phosphoribosyl-5-carboxyaminoimidazole <-> 5'-Phosphoribosyl-4-carboxy-5-aminoimidazole in the cytosol. 5-carboxyamino-1-(5-phospho-D-ribosyl)imidazole carboxymutase (EC 5.4.99.18), encoded by WP_014218824.1.
- 5'-Phosphoribosyl-4-carboxy-5-aminoimidazole + ATP + L-Aspartate -> SAICAR + ADP + Phosphate + H+ in the cytosol. 1-(5-Phosphoribosyl)-5-amino-4-carboxyimidazole:L-aspartate ligase (ADP-forming) (EC 6.3.2.6), encoded by WP_014217830.1.
- H2O + IMP <-> FAICAR in the cytosol. IMP 1,2-hydrolase (decyclizing) (EC 2.1.2.3, 3.5.4.10), encoded by WP_014221925.1.
- H2O + IMP -> Phosphate + Inosine in the cytosol. Inosine 5'-monophosphate phosphohydrolase (EC 3.1.3.5, 3.1.3.99), encoded by WP_014221423.1 or WP_014219717.1 or WP_014220780.1 or WP_014218838.1.
- Inosine + Phosphate <-> Ribose 1-phosphate + HYXN in the cytosol. inosine:phosphate alpha-D-ribosyltransferase (EC 2.4.2.1, 2.4.2.15), encoded by WP_041346170.1 or WP_081195984.1 or WP_014216693.1.
- H2O + NAD + HYXN <-> XAN + NADH + H+ in the cytosol. hypoxanthine:NAD+ oxidoreductase (EC 1.17.1.4), encoded by WP_014216765.1 or WP_014216765.1 or WP_014216764.1.
- H2O + NAD + XAN -> Urate + NADH + H+ in the cytosol. xanthine:NAD+ oxidoreductase (EC 1.1.1.204, 1.17.1.4), encoded by WP_014216764.1 and WP_014216765.1 and WP_014216765.1.
- Phosphate + Xanthosine <-> XAN + Ribose 1-phosphate in the cytosol. Xanthosine:orthophosphate ribosyltransferase (EC 2.4.2.-, 2.4.2.1), encoded by WP_041346170.1 or WP_081195984.1 or WP_014216693.1.
- Phosphate + Adenosine <-> Adenine + Ribose 1-phosphate in the cytosol. Adenosine:phosphate alpha-D-ribosyltransferase (EC 2.4.2.1), encoded by WP_041346170.1 or WP_081195984.1 or WP_014216693.1.
- H2O + AMP <-> ribose-5-phosphate + Adenine in the cytosol. AMP phosphoribohydrolase (EC 3.2.2.4), encoded by WP_014221188.1.
- Phosphate + Deoxyinosine <-> HYXN + deoxyribose-1-phosphate in the cytosol. Deoxyinosine:orthophosphate ribosyltransferase (EC 2.4.2.1, 2.4.2.4), encoded by WP_041346170.1 or WP_081195984.1 or WP_014216693.1.
- H2O + NAD + IMP <-> NADH + H+ + XMP in the cytosol. IMP:NAD+ oxidoreductase (EC 1.1.1.205), encoded by WP_014221244.1.
- H2O + XMP -> Xanthosine + Phosphate in the cytosol. Xanthosine 5'-phosphate phosphohydrolase (EC 3.1.3.5), encoded by WP_014218838.1 or WP_014220780.1 or WP_014221423.1 or WP_014219717.1.
- Guanosine 3',5'-bis(diphosphate) + H2O -> PPi + GDP in the cytosol. guanosine-3',5'-bis(diphosphate) 3'-diphosphohydrolase (EC 3.1.7.2), encoded by WP_014221747.1.
- ATP + AMP + H+ <-> 2 ADP in the cytosol. ATP:AMP phosphotransferase (EC 2.7.4.3), encoded by WP_014222208.1 or WP_014217367.1.
- H2O + L-Glutamine + PRPP -> 5-Phosphoribosylamine + PPi + L-Glutamate + H+ in the cytosol. 5-phosphoribosylamine:diphosphate phospho-alpha-D-ribosyltransferase (glutamate-amidating) (EC 2.4.2.14), encoded by WP_014222229.1.
- ATP + Glycine + 5-Phosphoribosylamine -> ADP + Phosphate + H+ + GAR in the cytosol. 5-Phospho-D-ribosylamine:glycine ligase (ADP-forming) (EC 6.3.4.13), encoded by WP_014223003.1.
- ATP + GDP <-> ADP + GTP in the cytosol. ATP:GDP phosphotransferase (EC 2.7.4.6), encoded by WP_014218284.1.
- H2O + AMP -> Phosphate + Adenosine in the cytosol. Adenosine 5'-monophosphate phosphohydrolase (EC 3.1.3.5), encoded by WP_014221423.1 or WP_014219717.1 or WP_014220780.1.
- IDP + ATP <-> ADP + ITP in the cytosol. ATP:IDP phosphotransferase (EC 2.7.4.6), encoded by WP_014218284.1.
- ITP + H2O -> PPi + 2 H+ + IMP in the cytosol. Inosine 5'-triphosphate pyrophosphohydrolase (EC 3.6.1.-, 3.6.1.19, 3.6.1.8), encoded by WP_014220866.1.
- ADPribose + H2O -> AMP + 2 H+ + ribose-5-phosphate in the cytosol. ADPribose ribophosphohydrolase (EC 3.6.1.-, 3.6.1.13, 3.6.1.21), encoded by WP_014217813.1 or WP_014218357.1.
- ADP + trdrd -> H2O + dADP + trdox in the cytosol. 2'-Deoxyadenosine 5'-diphosphate:oxidized-thioredoxin 2'-oxidoreductase (EC 1.17.4.1), encoded by WP_014221636.1 or WP_014221635.1.
- ATP + H+ + dAMP <-> ADP + dADP in the cytosol. ATP:dAMP phosphotransferase (EC 2.7.4.11, 2.7.4.3), encoded by WP_014222208.1 or WP_014217367.1.
- Pyruvate + dATP <-> Phosphoenolpyruvate + H+ + dADP in the cytosol. dATP:pyruvate 2-O-phosphotransferase (EC 2.7.1.40), encoded by WP_014217273.1.
- dGTP + Pyruvate <-> dGDP + Phosphoenolpyruvate + H+ in the cytosol. dGTP:pyruvate 2-O-phosphotransferase (EC 2.7.1.40), encoded by WP_014217273.1.
- ATP + H+ + dGMP <-> ADP + dGDP in the cytosol. ATP:(d)GMP phosphotransferase (EC 2.7.4.12, 2.7.4.8), encoded by WP_014222716.1.
- ATP + dGDP <-> ADP + dGTP in the cytosol. ATP:dGDP phosphotransferase (EC 2.7.4.6), encoded by WP_014218284.1.
- H2O + dGTP <-> Deoxyguanosine + Triphosphate in the cytosol. dGTP triphosphohydrolase (EC 3.1.5.1), encoded by WP_014223094.1 or WP_014222632.1.
- ATP + Deoxyguanosine -> ADP + H+ + dGMP in the cytosol. ATP:deoxyguanosine 5'-phosphotransferase (EC 2.7.1.113), encoded by (WP_041346337.1 or WP_014221619.1) and (WP_041346337.1 or WP_014221619.1).
- dGMP + H2O -> Deoxyguanosine + Phosphate in the cytosol. 2'-Deoxyguanosine 5'-monophosphate phosphohydrolase (EC 3.1.3.5), encoded by WP_014218838.1 or WP_014220780.1 or WP_014221423.1 or WP_014219717.1.
- H2O + dGTP -> PPi + 2 H+ + dGMP in the cytosol. 2'-Deoxyguanosine 5'-triphosphate diphosphohydrolase (EC 3.6.1.-, 3.6.1.19), encoded by WP_014216878.1.
- ATP + dADP <-> ADP + dATP in the cytosol. ATP:dADP phosphotransferase (EC 2.7.4.6), encoded by WP_014218284.1.
- ATP + Sulfate -> PPi + APS in the cytosol. ATP:sulfate adenylyltransferase (EC 2.7.7.4), encoded by WP_014223109.1 or WP_014223108.1.
- Pyruvate + GTP -> GDP + Phosphoenolpyruvate + H+ in the cytosol. GTP:pyruvate 2-O-phosphotransferase (EC 2.7.1.40), encoded by WP_014217273.1.
- ATP + GTP -> Guanosine 5'-triphosphate,3'-diphosphate + AMP + 2 H+ in the cytosol. ATP:GTP 3'-diphosphotransferase (EC 2.7.6.5), encoded by WP_014221747.1.
- ATP -> PPi + H+ + cAMP in the cytosol. ATP diphosphate-lyase (cyclizing; 3',5'-cyclic-AMP-forming) (EC 4.6.1.1), encoded by WP_014219195.1 or WP_014219669.1 or WP_014222780.1.
- cAMP + H2O <-> AMP + H+ in the cytosol. Adenosine 3',5'-phosphate 5'-nucleotidohydrolase (EC 3.1.4.17, 3.1.4.53), encoded by WP_014218757.1.
- H2O + 2 H+ + Urea -> CO2 + 2 NH3 in the cytosol. Urea amidohydrolase (EC 3.5.1.5), encoded by (WP_014216760.1 and WP_014216761.1 and WP_014216762.1) or (WP_014216757.1 and WP_014216758.1 and WP_014216759.1).
- H2O + GTP -> Phosphate + GDP + H+ in the cytosol. GTP phosphohydrolase (vesicle-releasing) (EC 3.6.1.15, 3.6.1.5, 3.6.5.1), encoded by WP_014221816.1.
- H2O + GTP -> PPi + 2 H+ + GMP in the cytosol. GTP diphosphohydrolase (diphosphate-forming) (EC 3.6.1.19, 3.6.1.8), encoded by WP_014216878.1.
- GDP + trdrd -> H2O + dGDP + trdox in the cytosol. 2'-Deoxyguanosine 5'-diphosphate:oxidized-thioredoxin 2'-oxidoreductase (EC 1.17.4.1), encoded by WP_014221636.1 or WP_014221635.1 or WP_014217316.1 or WP_041346318.1 or WP_014217705.1.
- H2O + ATP -> PPi + AMP + 2 H+ in the cytosol. ATP diphosphohydrolase (diphosphate-forming) (EC 3.6.1.8), encoded by WP_014216878.1.
- 5-Hydroxyisourate + H2O -> 5-Hydroxy-2-oxo-4-ureido-2,5-dihydro-1H-imidazole-5-carboxylate + H+ in the cytosol. 5-Hydroxyisourate amidohydrolase (EC 3.5.2.17), encoded by WP_014216749.1.
- H+ + 5-Hydroxy-2-oxo-4-ureido-2,5-dihydro-1H-imidazole-5-carboxylate -> (S)-(+)-allantoin + CO2 in the cytosol. 5-hydroxy-2-oxo-4-ureido-2,5-dihydro-1H-imidazole-5-carboxylate carboxy-lyase [(S)-allantoin-forming] (EC 4.1.1.97), encoded by WP_014216750.1.
- H2O + (S)-(+)-allantoin -> H+ + Allantoate in the cytosol. (S)(+)-Allantoin amidohydrolase (EC 3.5.2.5), encoded by WP_014216753.1.
- 5-Hydroxy-2-oxo-4-ureido-2,5-dihydro-1H-imidazole-5-carboxylate -> (R)-Allantoin + CO2 in the cytosol. rxn04457, no gene assigned.
- dIDP + ATP <-> ADP + dITP in the cytosol. ATP:dIDP phosphotransferase (EC 2.7.4.6), encoded by WP_014218284.1.
- dITP + H2O -> dIMP + PPi + 2 H+ in the cytosol. 2'-Deoxyinosine-5'-triphosphate pyrophosphohydrolase (EC 3.6.1.-, 3.6.1.19), encoded by WP_014220866.1.
- ATP + Deoxyadenosine -> dAMP + ADP + H+ in the cytosol. ATP:deoxyadenosine 5'-phosphotransferase (EC 2.7.1.76), encoded by (WP_041346337.1 or WP_014221619.1) and (WP_041346337.1 or WP_014221619.1).
- H2O + dAMP -> Phosphate + Deoxyadenosine in the cytosol. 2'-Deoxyadenosine 5'-monophosphate phosphohydrolase (EC 3.1.3.5), encoded by WP_014221423.1 or WP_014219717.1 or WP_014220780.1 or WP_014218838.1.

Genes: WP_014221652.1, WP_041346170.1, WP_081195984.1, WP_014216693.1, WP_014219268.1, WP_014216765.1, WP_014216764.1, WP_014220866.1, WP_014218757.1, WP_014221747.1, WP_014222208.1, WP_014217367.1, WP_014223155.1, WP_014218838.1, WP_014220780.1, WP_014221423.1, WP_014219717.1, WP_014221188.1, WP_014217273.1, WP_014221215.1, WP_041346337.1, WP_014221619.1, WP_014222229.1, WP_014218284.1, WP_014220025.1, WP_014221746.1, WP_014223094.1, WP_014222632.1, WP_014222716.1, WP_014217830.1, WP_014221925.1, WP_014218824.1, WP_014217813.1, WP_014218357.1, WP_014223003.1, WP_014221636.1, WP_014221635.1, WP_014223109.1, WP_014223108.1, WP_014219195.1, WP_014219669.1, WP_014222780.1, WP_014216760.1, WP_014216761.1, WP_014216762.1, WP_014216757.1, WP_014216758.1, WP_014216759.1, WP_014217197.1, WP_014221244.1, WP_014221816.1, WP_014216878.1, WP_014220881.1, WP_014223473.1, WP_014221614.1, WP_014217316.1, WP_041346318.1, WP_014217705.1, WP_014216749.1, WP_014218820.1, WP_014222601.1, WP_014216750.1, WP_014216753.1